# Cationic antimicrobial peptide (CAMP) resistance - Klebsiella variicola At-22
KEGG pathway kva01503
Organism: Klebsiella variicola At-22 (Prokaryotes > Bacteria > Enterobacteria > Klebsiella)
Genes are placed on KEGG's reference pathway by orthology. The organism may not use every step.
Class: Human Diseases > Drug resistance: antimicrobial

## Interactions and regulation (reference wiring, genes placed by orthology)
  Key: -> activation, -| inhibition, => induced expression, =| repressed expression, --- binding, -+- dissociation, ..> indirect effect, -/- lost interaction, ... state change.
  C18G peptide -> Kvar_3244 [phoQ]
  Kvar_3244 [phoQ] -> Kvar_3243 [phoP]
  Kvar_3243 [phoP] => Kvar_2130 [pagP]/Kvar_3711 [pagP]; Kvar_0254 [arnB]; Kvar_0255 [arnC]; Kvar_0256 [arnA]; Kvar_0257 [arnD]; Kvar_0258 [arnT]; Kvar_0259 [arnE]; Kvar_0260 [arnF]; Kvar_1645 [pmrD]
  Kvar_1645 [pmrD] -> Kvar_3574 [basR]
  Kvar_3574 [basR] => Kvar_0254 [arnB]; Kvar_0255 [arnC]; Kvar_0256 [arnA]; Kvar_0257 [arnD]; Kvar_0258 [arnT]; Kvar_0259 [arnE]; Kvar_0260 [arnF]; Kvar_3573 [eptA]
  Kvar_3575 [basS] -> Kvar_3574 [basR]
  Kvar_3018 [sapA] --- Kvar_3019 [sapB]
  Kvar_3021 [sapD] --- Kvar_3019 [sapB]
  Kvar_3022 [sapF] --- Kvar_3020 [sapC]
  Kvar_4175 [cutF] -> Kvar_4999 [cpxA]
  Kvar_4999 [cpxA] -> Kvar_4998 [cpxR]
  Kvar_4998 [cpxR] => Kvar_0845 [amiABC]/Kvar_1277 [amiABC]/Kvar_4687 [amiABC]; Kvar_3269 [ldtA_B_C_E]; Kvar_4205 [degP]; Kvar_5054 [dsbA]; Kvar_0352 [PPIA]; Kvar_2716 [marA]
  Kvar_2716 [marA] => Kvar_0061 [acrA]/Kvar_3814 [acrA]/Kvar_3937 [acrA]; Kvar_0060 [acrB]/Kvar_3813 [acrB]/Kvar_3938 [acrB]; Kvar_0647 [tolC]
  Kvar_0061 [acrA]/Kvar_3814 [acrA]/Kvar_3937 [acrA] --- Kvar_0060 [acrB]/Kvar_3813 [acrB]/Kvar_3938 [acrB]
  the complex of Kvar_0061 [acrA]/Kvar_3814 [acrA]/Kvar_3937 [acrA] + Kvar_0060 [acrB]/Kvar_3813 [acrB]/Kvar_3938 [acrB] --- Kvar_0647 [tolC]
  Kvar_4187 [lpxA] -> KDO2-lipid A

## Genes
  Kvar_3244: integral membrane sensor signal transduction histidine kinase [K07637; EC 2.7.13.3]
  Kvar_3243: two component transcriptional regulator, winged helix family [K07660]
  Kvar_0199: sulfatase [K12975; EC 2.7.8.42]
  Kvar_2130: Antimicrobial peptide resistance and lipid A acylation PagP [K12973; EC 2.3.1.251]
  Kvar_3711: Antimicrobial peptide resistance and lipid A acylation PagP [K12973; EC 2.3.1.251]
  Kvar_0254: DegT/DnrJ/EryC1/StrS aminotransferase [K07806; EC 2.6.1.87]
  Kvar_0255: glycosyl transferase family 2 [K10012; EC 2.4.2.53]
  Kvar_0256: NAD-dependent epimerase/dehydratase [K10011; EC 2.1.2.13, 1.1.1.305]
  Kvar_0257: polysaccharide deacetylase [K13014; EC 3.5.1.-]
  Kvar_0258: glycosyl transferase family 39 [K07264; EC 2.4.2.43]
  Kvar_0259: protein of unknown function DUF6 transmembrane [K12962]
  Kvar_0260: conserved hypothetical protein [K12963]
  Kvar_1645: polymyxin B resistance protein PmrD [K19238]
  Kvar_3575: integral membrane sensor signal transduction histidine kinase [K07643; EC 2.7.13.3]
  Kvar_3574: two component transcriptional regulator, winged helix family [K07771]
  Kvar_3573: sulfatase [K03760; EC 2.7.8.43]
  Kvar_3018: extracellular solute-binding protein family 5 [K19226]
  Kvar_3019: binding-protein-dependent transport systems inner membrane component [K19227]
  Kvar_3020: binding-protein-dependent transport systems inner membrane component [K19228]
  Kvar_3021: oligopeptide/dipeptide ABC transporter, ATPase subunit [K19229]
  Kvar_3022: ABC transporter related protein [K19230]
  Kvar_4175: copper resistance lipoprotein NlpE [K06079]
  Kvar_4999: integral membrane sensor signal transduction histidine kinase [K07640; EC 2.7.13.3]
  Kvar_4998: two component transcriptional regulator, winged helix family [K07662]
  Kvar_0845: N-acetylmuramoyl-L-alanine amidase [K01448; EC 3.5.1.28]
  Kvar_1277: N-acetylmuramoyl-L-alanine amidase [K01448; EC 3.5.1.28]
  Kvar_4687: N-acetylmuramoyl-L-alanine amidase [K01448; EC 3.5.1.28]
  Kvar_3269: ErfK/YbiS/YcfS/YnhG family protein [K19236]
  Kvar_4205: protease Do [K04771; EC 3.4.21.107]
  Kvar_5054: DSBA oxidoreductase [K03673; EC 1.8.4.15]
  Kvar_0352: peptidyl-prolyl cis-trans isomerase cyclophilin type [K03767; EC 5.2.1.8]
  Kvar_2716: transcriptional regulator, AraC family [K13632]
  Kvar_0061: efflux transporter, RND family, MFP subunit [K03585]
  Kvar_3814: efflux transporter, RND family, MFP subunit [K03585]
  Kvar_3937: efflux transporter, RND family, MFP subunit [K03585]
  Kvar_0060: transporter, hydrophobe/amphiphile efflux-1 (HAE1) family [K18138]
  Kvar_3813: transporter, hydrophobe/amphiphile efflux-1 (HAE1) family [K18138]
  Kvar_3938: transporter, hydrophobe/amphiphile efflux-1 (HAE1) family [K18138]
  Kvar_0647: type I secretion outer membrane protein, TolC family [K12340]
  Kvar_4187: acyl-(acyl-carrier-protein)--UDP-N-acetylglucosamine O-acyltransferase [K00677; EC 2.3.1.129]
